Diaphorobacter-nitroreducens (paromita98/RECONSTRUCTION-OF-GENOME-SCALE-METABOLIC-MODEL): CMP-8-amino-3,8-dideoxy-D-manno-octulosonate biosynthesis
Organism: Diaphorobacter nitroreducens
3 reactions and 2 genes.

reaction | equation | compartment | EC | gene rule | PMID
rxn01117_c0: D-arabinose-5-phosphate aldose-ketose-isomerase | D-Arabinose5-phosphate <-> D-Ribulose5-phosphate | cytosol | 5.3.1.13 | NZ_CP016278_1_3255895_3256857 | -
rxn02331_c0: phosphoenolpyruvate:D-arabinose-5-phosphate C-(1-carboxyvinyl)transferase (phosphate-hydrolysing, 2-carboxy-2-oxoethyl-forming) | H2O + Phosphoenolpyruvate + D-Arabinose5-phosphate -> Phosphate + 3-Deoxy-D-manno-octulosonate8-phosphate | cytosol | 2.5.1.55, 4.1.2.16 | NZ_CP016278_1_2244185_2245039 | -
rxn02404_c0: 3-Deoxy-D-manno-octulosonate-8-phosphate 8-phosphohydrolase | H2O + 3-Deoxy-D-manno-octulosonate8-phosphate -> Phosphate + KDO | cytosol | 3.1.3.45 | - | -